One subsystem of m9-EX_glyc_e:5.0-deletion_crpContext_Model (extrevaro/e-merlin), a genome-scale metabolic model of Escherichia coli str. K-12 substr. MG1655: 41 reactions and 42 genes.
The model file names no subsystems; reactions are grouped by the subsystem or pathway that their identifiers have in BiGG, VMH, KEGG or MetaCyc, so a group may be only a fragment of its pathway.

- Myristoyl-ACP (n-C14:0ACP) + KDO(2)-lipid IV(A) with palmitoleoyl -> Acyl carrier protein + Cold adapted KDO(2)-lipid (A) in the cytosol. Endotoxin Synthesis (myristoyl transferase), encoded by lpxM [b1855].
- (R)-3-Hydroxytetradecanoyl-[acyl-carrier protein] + UDP-N-acetyl-D-glucosamine <-> Acyl carrier protein + UDP-3-O-(3-hydroxytetradecanoyl)-N-acetylglucosamine in the cytosol. UDP-N-acetylglucosamine acyltransferase (EC 2.3.1.129), encoded by lpxA [b0181] and acpP [b1094].
- H2O + UDP-3-O-(3-hydroxytetradecanoyl)-N-acetylglucosamine -> Acetate + UDP-3-O-(3-hydroxytetradecanoyl)-D-glucosamine in the cytosol. UDP-3-O-acetylglucosamine deacetylase (EC 3.5.1.108), encoded by lpxC [b0096].
- (R)-3-Hydroxytetradecanoyl-[acyl-carrier protein] + UDP-3-O-(3-hydroxytetradecanoyl)-D-glucosamine -> Acyl carrier protein + H+ + UDP-2,3-bis(3-hydroxytetradecanoyl)glucosamine in the cytosol. UDP-3-O-(3-hydroxymyristoyl)glucosamine acyltransferase (EC 2.3.1.191), encoded by lpxD [b0179].
- 2,3-Bis(3-hydroxytetradecanoyl)-beta-D-glucosaminyl 1-phosphate + UDP-2,3-bis(3-hydroxytetradecanoyl)glucosamine -> Lipid A Disaccharide + H+ + UDP C9H11N2O12P2 in the cytosol. Lipid A disaccaride synthase (EC 2.4.1.182), encoded by lpxB [b0182].
- ATP C10H12N5O13P3 + Lipid A Disaccharide -> ADP C10H12N5O10P2 + 2,3,2'3'-Tetrakis(beta-hydroxymyristoyl)-D-glucosaminyl-1,6-beta-D-glucosamine 1,4'-bisphosphate + H+ in the cytosol. Tetraacyldisaccharide 4'kinase (EC 2.7.1.130), encoded by lpxK [b0915].
- CMP-3-deoxy-D-manno-octulosonate + 2,3,2'3'-Tetrakis(beta-hydroxymyristoyl)-D-glucosaminyl-1,6-beta-D-glucosamine 1,4'-bisphosphate -> CMP C9H12N3O8P + H+ + KDO-lipid IV(A) in the cytosol. 3-deoxy-D-manno-octulosonic acid transferase (EC 2.4.99.12), encoded by waaA [b3633].
- CMP-3-deoxy-D-manno-octulosonate + KDO-lipid IV(A) -> CMP C9H12N3O8P + H+ + KDO(2)-lipid IV(A) in the cytosol. 3-deoxy-D-manno-octulosonic acid transferase (EC 2.4.99.13), encoded by waaA [b3633].
- Dodecanoyl-ACP (n-C12:0ACP) + KDO(2)-lipid IV(A) -> Acyl carrier protein + KDO(2)-lipid IV(A) with laurate in the cytosol. Endotoxin Synthesis (lauroyl transferase) (EC 2.3.1.241), encoded by lpxL [b1054].
- Myristoyl-ACP (n-C14:0ACP) + KDO(2)-lipid IV(A) with laurate -> Acyl carrier protein + KDO(2)-lipid (A) in the cytosol. Endotoxin Synthesis (myristoyl transferase) (EC 2.3.1.243), encoded by lpxM [b1855].
- ADP-L-glycero-D-manno-heptose + KDO(2)-lipid (A) -> ADP C10H12N5O10P2 + H+ + Heptosyl-kdo2-lipidA in the cytosol. Heptosyltransferase I (LPS core synthesis) (EC 2.4), encoded by waaC [b3621].
- ADP-L-glycero-D-manno-heptose + Heptosyl-kdo2-lipidA -> ADP C10H12N5O10P2 + H+ + Heptosyl-heptosyl-kdo2-lipidA in the cytosol. Heptosyltransferase II (LPS core synthesis) (EC 2), encoded by waaF [b3620].
- ATP C10H12N5O13P3 + Heptosyl-heptosyl-kdo2-lipidA -> ADP C10H12N5O10P2 + H+ + Phospho-heptosyl-heptosyl-kdo2-lipidA in the cytosol. LPS heptose kinase I (LPS core synthesis), encoded by waaP [b3630].
- ADP-L-glycero-D-manno-heptose + Phospho-heptosyl-heptosyl-kdo2-lipidA -> ADP C10H12N5O10P2 + H+ + Heptosyl-phospho-heptosyl-heptosyl-kdo2-lipidA in the cytosol. Heptosyltransferase III (LPS core synthesis), encoded by waaQ [b3632].
- ATP C10H12N5O13P3 + Heptosyl-phospho-heptosyl-heptosyl-kdo2-lipidA -> ADP C10H12N5O10P2 + H+ + Phospho-heptosyl-phospho-heptosyl-heptosyl-kdo2-lipidA in the cytosol. LPS heptose kinase II (LPS core synthesis), encoded by waaY [b3625].
- CMP-3-deoxy-D-manno-octulosonate + Phospho-heptosyl-phospho-heptosyl-heptosyl-kdo2-lipidA -> CMP C9H12N3O8P + H+ + Kdo-phospho-heptosyl-phospho-heptosyl-heptosyl-kdo2-lipidA in the cytosol. 3-deoxy-D-manno-octulosonic acid transferase III (LPS core biosynthesis), encoded by waaZ [b3624].
- DTDP-L-rhamnose + Kdo-phospho-heptosyl-phospho-heptosyl-heptosyl-kdo2-lipidA -> DTDP C10H13N2O11P2 + H+ + Inner core oligosaccharide lipid A (E coli) in the cytosol. Rhamnosyltransferase I (LPS core biosynthesis), encoded by waaS [b3629].
- Inner core oligosaccharide lipid A (E coli) + UDPglucose -> Glucosyl-inner core oligosaccharide lipid A + H+ + UDP C9H11N2O12P2 in the cytosol. Glucosyltransferase I (LPS core synthesis), encoded by waaG [b3631].
- Glucosyl-inner core oligosaccharide lipid A + UDPglucose -> Galactosyl-glucosyl-inner core oligosaccharide lipid A + H+ + UDP C9H11N2O12P2 in the cytosol. Galactosyltransferase I (LPS core synthesis), encoded by waaB [b3628].
- Galactosyl-glucosyl-inner core oligosaccharide lipid A + UDPglucose -> Glucosyl-galactosyl-glucosyl-inner core oligosaccharide lipid A + H+ + UDP C9H11N2O12P2 in the cytosol. Glucosyltransferase II (LPS core synthesis), encoded by waaO [b3627].
- Glucosyl-galactosyl-glucosyl-inner core oligosaccharide lipid A + UDPglucose -> Glucosyl-glucosyl-galactosyl-glucosyl-inner core oligosaccharide lipid A + H+ + UDP C9H11N2O12P2 in the cytosol. Glucosyltransferase III (LPS core synthesis), encoded by waaJ [b3626].
- ADP-L-glycero-D-manno-heptose + Glucosyl-glucosyl-galactosyl-glucosyl-inner core oligosaccharide lipid A -> ADP C10H12N5O10P2 + Core oligosaccharide lipid A + H+ in the cytosol. Heptosyltransferase IV (LPS core synthesis) (EC 2.4.1.56), encoded by waaU [b3623].
- ATP C10H12N5O13P3 [cytosol] + Core oligosaccharide lipid A [cytosol] + H2O [cytosol] -> ADP C10H12N5O10P2 [cytosol] + H+ [cytosol] + Phosphate [cytosol] + Core oligosaccharide lipid A [periplasm]. Core oligosaccharide lipid A transport via ABC system (periplasm), encoded by msbA [b0914].
- ATP C10H12N5O13P3 [cytosol] + H2O [cytosol] + Core oligosaccharide lipid A [periplasm] -> ADP C10H12N5O10P2 [cytosol] + H+ [cytosol] + Phosphate [cytosol] + Core oligosaccharide lipid A [extracellular space]. Core oligosaccharide lipid A transport via ABC system (periplasm to extracellular), encoded by lptC [b3199] and lptA [b3200] and lptB [b3201] and lptF [b4261] and lptG [b4262].
- Core oligosaccharide lipid A + H+ + Hexadecanoate (n-C16:0) -> H2O + Hepta-acylated core oligosaccharide lipid A (E. coli) in the extracellular space. Core oligosaccharide lipid A:hexadecanoate transferase (n-C16:0) (extracellular membrane), encoded by pagP [b0622].
- H2O + UDP-2,3-bis(3-hydroxytetradecanoyl)glucosamine -> 2,3-Bis(3-hydroxytetradecanoyl)-beta-D-glucosaminyl 1-phosphate + 2 H+ + UMP C9H11N2O9P in the cytosol. UDP-sugar hydrolase (EC 3.6.1.54), encoded by lpxH [b0524].
- Undecaprenyl-diphospho N-acetylglucosamine-N-acetylmannosaminuronate-N-acetamido-4,6-dideoxy-D-galactose [cytosol] -> Undecaprenyl-diphospho N-acetylglucosamine-N-acetylmannosaminuronate-N-acetamido-4,6-dideoxy-D-galactose [periplasm]. Enterobacterial common antigen transferase (flippase, cytoplasm to periplasm), encoded by wzxE [b3792].
- D-Arabinose 5-phosphate + H2O + Phosphoenolpyruvate -> Phosphate + 3-Deoxy-D-manno-octulosonate 8-phosphate in the cytosol. 3-deoxy -D-manno-octulosonic -acid 8-phosphate synthase (EC 2.5.1.55), encoded by kdsA [b1215].
- H2O + 3-Deoxy-D-manno-octulosonate 8-phosphate -> Phosphate + 3-Deoxy-D-manno-2-octulosonate in the cytosol. 3-deoxy-manno-octulosonate-8-phosphatase (EC 3.1.3.45), encoded by kdsC [b3198].
- CTP C9H12N3O14P3 + 3-Deoxy-D-manno-2-octulosonate -> CMP-3-deoxy-D-manno-octulosonate + Diphosphate in the cytosol. 3-deoxy-manno-octulosonate cytidylyltransferase (EC 2.7.7.38), encoded by kdsB [b0918].
- H+ + Hexadecanoate (n-C16:0) + KDO(2)-lipid (A) -> H2O + Hepta-acylated KDO(2)-lipid (A) in the extracellular space. Lipid A:hexadecanoate transferase (n-C16:0) (extracellular membrane), encoded by pagP [b0622].
- Sedoheptulose 7-phosphate -> D-Glycero-D-manno-heptose 7-phosphate in the cytosol. Sedoheptulose 7-phosphate isomerase (EC 5.3.1.28), encoded by gmhA [b0222].
- ATP C10H12N5O13P3 + D-Glycero-D-manno-heptose 7-phosphate -> ADP C10H12N5O10P2 + D-Glycero-D-manno-heptose 1,7-bisphosphate + H+ in the cytosol. D-glycero-D-manno-heptose 7-phosphate kinase, encoded by hldE [b3052].
- D-Glycero-D-manno-heptose 1,7-bisphosphate + H2O -> D-Glycero-D-manno-heptose 1-phosphate + Phosphate in the cytosol. D-glycero-D-manno-heptose 1,7-bisphosphate phosphatase, encoded by gmhB [b0200].
- ATP C10H12N5O13P3 + D-Glycero-D-manno-heptose 1-phosphate + H+ -> ADP-D-glycero-D-manno-heptose + Diphosphate in the cytosol. D-glycero-D-manno-hepose 1-phosphate adenyltransferase (EC 2.7.7.70), encoded by hldE [b3052].
- ADP-D-glycero-D-manno-heptose -> ADP-L-glycero-D-manno-heptose in the cytosol. ADP-D-glycero-D-manno-heptose epimerase (EC 5.1.3.20), encoded by rfaD [b3619].
- NAD+ + UDP-D-glucuronate -> CO2 + NADH + UDP-4-keto-pyranose in the cytosol. UDP-glucuronate C-4'' decarboxylase (EC 1.1.1.305), encoded by arnA [b2255].
- 10-Formyltetrahydrofolate + Uridine 5''-diphospho-{beta}-4-deoxy-4-amino-L-arabinose -> H+ + 5,6,7,8-Tetrahydrofolate + Uridine 5''-diphospho-{beta}-4-deoxy-4-formamido-L-arabinose in the cytosol. UDP-L-Ara4N formyltransferase (EC 2.1.2.13), encoded by arnA [b2255].
- Undecaprenyl phosphate + Uridine 5''-diphospho-{beta}-4-deoxy-4-formamido-L-arabinose -> Undecaprenyl phosphate-4-amino-4-formyl-L-arabinose + UDP C9H11N2O12P2 in the cytosol. Undecaprenyl phosphate-L-Ara4FN transferase, encoded by arnC [b2254].
- H2O + Undecaprenyl phosphate-4-amino-4-formyl-L-arabinose -> Formate + Undecaprenyl phosphate-4-amino-4-deoxy-L-arabinose in the cytosol. Undecaprenyl phosphate-L-Ara4FN formylase, encoded by arnD [b2256].
- Undecaprenyl phosphate-4-amino-4-deoxy-L-arabinose [cytosol] -> Undecaprenyl phosphate-4-amino-4-deoxy-L-arabinose [periplasm]. Transport (cytoplasm to periplasm), encoded by arnF [b2258] and arnE [b4544].

Subsystem: Lipopolysaccharide Biosynthesis / Recycling